One subsystem of L_acidophilus (behzadk/ParaGEM), a genome-scale metabolic model of an organism or community that the file does not name: 6 reactions.
The model file names no subsystems; reactions are grouped by the subsystem or pathway that their identifiers have in BiGG, VMH, KEGG or MetaCyc, so a group may be only a fragment of its pathway.

1. 2-oxobutanoate transport via diffusion (extracellular to periplasm)
   2-Oxobutanoate [extracellular space] <=> 2-Oxobutanoate [periplasm]

2. 3OXOADPt LPAREN ex RPAREN
   3-Oxoadipate [extracellular space] <=> 3-Oxoadipate [periplasm]

3. Fe-enterobactin transport via ton system (extracellular)
   Fe-enterobactin [extracellular space] + H+ [periplasm] => H+ [cytosol] + Fe-enterobactin [periplasm]

4. Isobutyrate transport via diffusion (extracellular to periplasm)
   Isobutyrate [extracellular space] <=> Isobutyrate [periplasm]

5. Salmochelin S4 Fe III transport via ton system extracellular
   H+ [periplasm] + Salmochelin-S4-Fe-III [extracellular space] => H+ [cytosol] + Salmochelin-S4-Fe-III [periplasm]

6. Tetradecenoate transport via facilitated irreversible diffusion (extracellular to periplasm)
   Tetradecenoate (n-C14:1) [extracellular space] => Tetradecenoate (n-C14:1) [periplasm]

Subsystem: Transport, Outer Membrane